Fatty acid desaturation (even-chain) in Homo sapiens
Subsystem of blankName (saracardoso/Metabolic_Models), a genome-scale metabolic model of Homo sapiens. It holds 12 reactions and 6 genes.

1. MAR02281, EC 1.14.19.1
   H+ + myristoyl-CoA + NADPH + O2 -> (9E)-tetradecenoyl-CoA + 2 H2O + NADP+  (cytosol)
   Genes: SCD or SCD5

2. MAR02282, EC 1.14.19.1
   H+ + myristoyl-CoA + NADPH + O2 -> (7Z)-tetradecenoyl-CoA + 2 H2O + NADP+  (cytosol)
   Genes: SCD or SCD5

3. MAR02284, EC 1.14.19.1
   H+ + myristoyl-CoA + NADPH + O2 -> 5-tetradecenoyl-CoA + 2 H2O + NADP+  (cytosol)
   Genes: SCD or SCD5

4. MAR02286, EC 1.14.19.1
   H+ + NADPH + O2 + palmitoyl-CoA -> 2 H2O + NADP+ + palmitoleoyl-CoA  (cytosol)
   Genes: SCD or SCD5

5. MAR02287, EC 1.14.19.1
   H+ + NADPH + O2 + palmitoyl-CoA -> 7-hexadecenoyl-CoA + 2 H2O + NADP+  (cytosol)
   Genes: SCD or SCD5

6. MAR02292, EC 1.14.19.1
   H+ + NADPH + O2 + stearoyl-CoA -> (13Z)-octadecenoyl-CoA + 2 H2O + NADP+  (cytosol)
   Genes: SCD or SCD5

7. MAR02293, EC 1.14.19.1
   H+ + NADPH + O2 + stearoyl-CoA -> cis-vaccenoyl-CoA + 2 H2O + NADP+  (cytosol)
   Genes: SCD or SCD5

8. MAR02294, EC 1.14.19.1
   H+ + NADPH + O2 + stearoyl-CoA -> 2 H2O + NADP+ + oleoyl-CoA  (cytosol)
   Genes: SCD or SCD5 or FADS6

9. MAR02359, EC 1.14.19.-
   H+ + NADPH + O2 + oleoyl-CoA -> (6Z,9Z)-octadecadienoyl-CoA + 2 H2O + NADP+  (cytosol)
   Genes: FADS2 or FADS1 or FADS3 Closed in the default model.

10. MAR02295, EC 1.14.19.1
   H+ + NADPH + O2 + stearoyl-CoA -> (9E)-octadecenoyl-CoA + 2 H2O + NADP+  (cytosol)
   Genes: SCD or SCD5

11. MAR02296, EC 1.14.19.1
   H+ + NADPH + O2 + stearoyl-CoA -> (7Z)-octadecenoyl-CoA + 2 H2O + NADP+  (cytosol)
   Genes: SCD or SCD5

12. MAR02365, EC 1.14.19.-
   (8Z,11Z)-eicosadienoyl-CoA + H+ + NADPH + O2 -> (5Z,8Z,11Z)-eicosatrienoyl-CoA + 2 H2O + NADP+  (cytosol)
   Genes: FADS2 or FADS1 or FADS3

Genes: SCD, SCD5, FADS6, FADS2, FADS1, FADS3